Porphyrin and chlorophyll metabolism in Lactobacillus sp. UMNPBX14
Subsystem of Lactobacillus sp. UMNPBX14 (Tjmoutinho/Lactobacillus), a genome-scale metabolic model of Lactobacillus sp. UMNPBX14. It holds 24 reactions and 1 gene.
The model file names no subsystems; reactions are grouped by the subsystem or pathway that their identifiers have in BiGG, VMH, KEGG or MetaCyc, so a group may be only a fragment of its pathway.

1. L-Glutamate:tRNA(Glu) ligase (AMP-forming) (rxn06937_c), EC 6.1.1.17, 6.1.1.24
   ATP + L-Glutamate + tRNA-Glu => PPi + AMP + H+ + L-Glutamyl-tRNA-Glu  (cytosol)
   Genes: 2042033_._3_._peg_._1636

2. ATP:cobinamide Cobeta-adenosyltransferase (rxn05029_c), EC 2.5.1.17
   ATP + H+ + Cobinamide => Triphosphate + Adenosyl cobinamide  (cytosol)

3. ATP:cob(I)yrinic acid-a,c-diamide Cobeta-adenosyltransferase (rxn03535_c), EC 2.5.1.17
   Triphosphate + Adenosyl cobyrinate diamide => ATP + H+ + Cob(I)yrinate diamide  (cytosol)

4. adenosylcobinamide amidohydrolase (rxn03541_c), EC 3.5.1.90
   H2O + Adenosyl cobinamide => 1-Aminopropan-2-ol + Adenosylcobyric acid  (cytosol)

5. adenosylcobyric acid synthase (glutamine-hydrolysing) (rxn03540_c), EC 6.3.5.10
   4 ADP + 4 Phosphate + 4 L-Glutamate + 4 H+ + Adenosylcobyric acid => 4 H2O + 4 ATP + 4 L-Glutamine + Adenosyl cobyrinate diamide  (cytosol)

6. rxn04413 (rxn04413_c), EC 2.7.1.156
   GTP + Adenosyl cobinamide => GDP + H+ + Adenosyl cobinamide phosphate  (cytosol)

7. Adenosyl cobinamide phosphate guanyltransferase (rxn03537_c), EC 2.7.7.62
   GTP + Adenosyl cobinamide phosphate => PPi + H+ + Adenosylcobinamide-GDP  (cytosol)

8. Adenosylcobalamin 5'-phosphate synthase (rxn03538_c), EC 2.7.8.26
   alpha-Ribazole + Adenosylcobinamide-GDP => H+ + GMP + Calomide  (cytosol)

9. sirohydrochlorin cobalt-lyase (rxn04045_c), EC 4.99.1.3
   2 H+ + Cobalt-precorrin 2 => Co2+ + Sirohydrochlorin  (cytosol)

10. S-Adenosyl-L-methionine:uroporphyrin-III C-methyltransferase (rxn02056_c), EC 4.99.1.4
   Sirohydrochlorin + Fe2+ => 2 H+ + Siroheme  (cytosol)

11. Fe(II):oxygen oxidoreductase (rxn00056_c), EC 1.16.3.1
   2 H2O + 4 fe3 => O2 + 4 H+ + 4 Fe2+  (cytosol)

12. protoheme ferro-lyase (protoporphyrin-forming) (rxn00224_c), EC 4.99.1.1
   Heme + 2 H+ => Protoporphyrin + Fe2+  (cytosol)

13. Protoporphyrinogen-IX:oxygen oxidoreductase (rxn02304_c), EC 1.3.3.4
   6 H2O + 2 Protoporphyrin => 3 O2 + 2 ProtoporphyrinogenIX  (cytosol)

14. Coproporphyrinogen:oxygen oxidoreductase(decarboxylating) (rxn02303_c), EC 1.3.3.3
   2 H2O + 2 CO2 + ProtoporphyrinogenIX => O2 + 2 H+ + CoproporphyrinogenIII  (cytosol)

15. Uroporphyrinogen-III carboxy-lyase (rxn02288_c), EC 4.1.1.37
   4 CO2 + CoproporphyrinogenIII => 4 H+ + UroporphyrinogenIII  (cytosol)

16. S-Adenosyl-L-methionine:uroporphyrin-III C-methyltransferase (rxn02287_c), EC 2.1.1.107
   2 S-Adenosyl-L-methionine + UroporphyrinogenIII => 2 S-Adenosyl-homocysteine + H+ + Precorrin 2  (cytosol)

17. cobalt-precorrin-4 methyltransferase (rxn04048_c), EC 2.1.1.133
   S-Adenosyl-homocysteine + H+ + Cobalt-precorrin 5 => S-Adenosyl-L-methionine + Cobalt-precorrin 4  (cytosol)

18. precorrin-3B C17-methyltransferase (rxn04047_c), EC 2.1.1.131
   S-Adenosyl-homocysteine + Cobalt-precorrin 4 => S-Adenosyl-L-methionine + Cobalt-precorrin 3  (cytosol)

19. S-Adenosyl-L-methionine:uroporphyrin-III C-methyltransferase (rxn02774_c), EC 1.3.1.76
   NAD + Precorrin 2 => NADH + 2 H+ + Sirohydrochlorin  (cytosol)

20. cobyrinate:L-glutamine amido-ligase (ADP-forming) (rxn06979_c), EC 6.3.5.11
   2 ADP + 2 Phosphate + 2 L-Glutamate + 2 H+ + Cob(II)yrinate diamide => 2 H2O + 2 ATP + 2 L-Glutamine + Cobyrinate  (cytosol)

21. precorrin-8X methylmutase (rxn04052_c), EC 5.4.1.2, 5.4.99.60
   Cobyrinate => 2 H+ + Cobalt-precorrin 8  (cytosol)

22. Nicotinate-nucleotide:dimethylbenzimidazole phospho-D-ribosyltransferase (rxn02897_c), EC 2.4.2.21
   Nicotinate ribonucleotide + Dimethylbenzimidazole => H+ + Niacin + alpha-Ribazole 5'-phosphate  (cytosol)

23. alpha-ribazole 5-phosphate phosphatase (rxn03150_c), EC 3.1.3.73
   H2O + alpha-Ribazole 5'-phosphate => Phosphate + alpha-Ribazole  (cytosol)

24. precorrin-6A reductase (rxn04050_c), EC 1.3.1.54
   NADP + Cobalt-precorrin 6B => NADPH + H+ + Cobalt-precorrin 6  (cytosol)